A KEGG organism pathway
Organism: kgo
Derived from the reference map by orthology, which does not show that the pathway is active here.

## Interactions and regulation (reference wiring, genes placed by orthology)
* D-Glucose is linked to CEW81_06890 [crr] (relation type not given).
* CEW81_06890 [crr] is linked to D-Glucose 6-phosphate (relation type not given).
* CEW81_06900 [ptsH] activates CEW81_06890 [crr], CEW81_17560 [nagE], CEW81_03870 [scrA], CEW81_05755 [bglF], the complex of CEW81_05255 [ascF] + CEW81_06890 [crr], the complex of CEW81_07395 [celB]/CEW81_22750 [celB] + CEW81_20910 [celA] group (CEW81_20910 [celA], CEW81_00135 [celA], CEW81_00330 [celA], CEW81_14205 [celA]) + CEW81_00260 [celC]/CEW81_00340 [celC]/CEW81_23485 [celC], CEW81_10185 [manX], the complex of CEW81_03175 [agaW] + CEW81_03165 [agaF], CEW81_03165 [agaF] and the complex of CEW81_22380 [ulaC] + CEW81_16105 [ulaB]/CEW81_22385 [ulaB]/CEW81_07575 [ulaB] by phosphorylation.
* CEW81_10185 [manX] is linked to D-Mannose 6-phosphate (relation type not given).
* CEW81_17560 [nagE] is linked to N-Acetyl-D-glucosamine 6-phosphate (relation type not given).
* CEW81_06890 [crr] is linked to Maltose 6'-phosphate/D-Glucose 6-phosphate (relation type not given).
* CEW81_05755 [bglF] is linked to Arbutin 6-phosphate/Salicin 6-phosphate (relation type not given).
* CEW81_03870 [scrA] is linked to Sucrose 6-phosphate (relation type not given).
* The complex of CEW81_05255 [ascF] + CEW81_06890 [crr] is linked to Arbutin 6-phosphate/Salicin 6-phosphate/6-Phospho-beta-D-glucosyl-(1,4)-D-glucose (relation type not given).
* CEW81_03165 [agaF] is linked to D-Galactosamine 6-phosphate (relation type not given).
* The complex of CEW81_03175 [agaW] + CEW81_03165 [agaF] is linked to N-Acetyl-D-galactosamine 6-phosphate (relation type not given).
* CEW81_06890 [crr] is linked to N-Acetylmuramic acid 6-phosphate (relation type not given).
* CEW81_06890 [crr] is linked to alpha,alpha'-Trehalose 6-phosphate (relation type not given).
* The complex of CEW81_22380 [ulaC] + CEW81_16105 [ulaB]/CEW81_22385 [ulaB]/CEW81_07575 [ulaB] is linked to L-Ascorbate 6-phosphate (relation type not given).
* The complex of CEW81_07395 [celB]/CEW81_22750 [celB] + CEW81_20910 [celA] group + CEW81_00260 [celC]/CEW81_00340 [celC]/CEW81_23485 [celC] is linked to N,N'-Diacetylchitobiose 6'-phosphate/6-Phospho-beta-D-glucosyl-(1,4)-D-glucose (relation type not given).
* D-Mannose is linked to CEW81_10185 [manX] (relation type not given).
* CEW81_06900 [ptsH] activates CEW81_16535 [fruA]/CEW81_08220 [fruA] by phosphorylation.
* N-Acetyl-D-glucosamine is linked to CEW81_17560 [nagE] (relation type not given).
* Maltose/D-Glucose is linked to CEW81_06890 [crr] (relation type not given).
* Sucrose is linked to CEW81_03870 [scrA] (relation type not given).
* Arbutin/Salicin is linked to CEW81_05755 [bglF] (relation type not given).
* Arbutin/Salicin/Cellobiose is linked to the complex of CEW81_05255 [ascF] + CEW81_06890 [crr] (relation type not given).
* N-Acetyl-D-galactosamine is linked to the complex of CEW81_03175 [agaW] + CEW81_03165 [agaF] (relation type not given).
* D-Galactosamine is linked to CEW81_03165 [agaF] (relation type not given).
* Nitrogen is linked to CEW81_02805 [ptsN] (relation type not given).
* CEW81_02795 [ptsO] activates CEW81_02805 [ptsN] by phosphorylation.
* alpha,alpha-Trehalose is linked to CEW81_06890 [crr] (relation type not given).
* N-Acetylmuramate is linked to CEW81_06890 [crr] (relation type not given).
* Ascorbate is linked to the complex of CEW81_22380 [ulaC] + CEW81_16105 [ulaB]/CEW81_22385 [ulaB]/CEW81_07575 [ulaB] (relation type not given).
* Cellobiose/Chitobiose is linked to the complex of CEW81_07395 [celB]/CEW81_22750 [celB] + CEW81_20910 [celA] group + CEW81_00260 [celC]/CEW81_00340 [celC]/CEW81_23485 [celC] (relation type not given).

## Genes
* CEW81_06900: phosphocarrier protein HPr [K02784]
* CEW81_06890: PTS glucose transporter subunit IIA [K02777; EC 2.7.1.-]
* CEW81_17560: PTS N-acetyl glucosamine transporter subunit IIABC [K02804; EC 2.7.1.193]
* CEW81_03870: PTS sugar transporter subunit IIA [K02810; EC 2.7.1.211]
* CEW81_05755: PTS sugar transporter [K02757; EC 2.7.1.-]
* CEW81_05255: PTS cellobiose/arbutin/salicin transporter subunit IIBC [K02753; EC 2.7.1.-]
* CEW81_00260: PTS lactose/cellobiose transporter subunit IIA [K02759; EC 2.7.1.196, 2.7.1.205]
* CEW81_00340: PTS lactose/cellobiose transporter subunit IIA [K02759; EC 2.7.1.196, 2.7.1.205]
* CEW81_23485: PTS lactose/cellobiose transporter subunit IIA [K02759; EC 2.7.1.196, 2.7.1.205]
* CEW81_20910: PTS sugar transporter subunit IIB [K02760; EC 2.7.1.196, 2.7.1.205]
* CEW81_00135: PTS sugar transporter subunit IIB [K02760; EC 2.7.1.196, 2.7.1.205]
* CEW81_00330: PTS sugar transporter subunit IIB [K02760; EC 2.7.1.196, 2.7.1.205]
* CEW81_14205: PTS sugar transporter subunit IIB [K02760; EC 2.7.1.196, 2.7.1.205]
* CEW81_07395: PTS cellobiose transporter subunit IIC [K02761]
* CEW81_22750: PTS cellobiose IIC subunit [K02761]
* CEW81_10185: PTS mannose transporter subunit IIAB [K02794; EC 2.7.1.191]
* CEW81_03165: PTS N-acetylgalactosamine transporter subunit IIA [K02744; EC 2.7.1.-]
* CEW81_03175: PTS N-acetylgalactosamine transporter subunit IIC [K02746]
* CEW81_22380: PTS ascorbate-specific transporter subunit IIA [K02821; EC 2.7.1.194]
* CEW81_16105: PTS ascorbate transporter subunit IIB [K02822; EC 2.7.1.194]
* CEW81_22385: PTS L-ascorbate transporter subunit IIB [K02822; EC 2.7.1.194]
* CEW81_07575: PTS mannitol transporter subunit IIB [K02822; EC 2.7.1.194]
* CEW81_16535: PTS fructose transporter subunit IIC [K02770; EC 2.7.1.202]
* CEW81_08220: PTS fructose transporter subunit IIBC [K02770; EC 2.7.1.202]
* CEW81_02795: HPr family phosphocarrier protein [K08485]
* CEW81_02805: PTS IIA-like nitrogen regulatory protein PtsN [K02806; EC 2.7.1.-]

This pathway is Phosphotransferase system (PTS) - kgo.
KEGG pathway kgo02060
Class: Environmental Information Processing > Membrane transport

The phosphoenolpyruvate (PEP)-dependent phosphotransferase system (PTS) is a major mechanism used by bacteria for uptake of carbohydrates, particularly hexoses, hexitols, and disaccharides, where the source of energy is from PEP. The PTS consists of two general components, enzyme I (EI) and histidine phosphocarrier protein (HPr), and of membrane-bound sugar specific permeases (enzymes II). Each enzyme II (EII) complex consists of one or two hydrophobic integral membrane domains (domains C and D) and two hydrophilic domains (domains A and B). EII complexes may exist as distinct proteins or as a single multidomain protein. The PTS catalyzes the uptake of carbohydrates and their conversion into their respective phosphoesters during transport. There are four successive phosphoryl transfers in the PTS. Initial autophosphorylation of EI, using PEP as a substrate, is followed by transfer of the phosphoryl group from EI to HPr. EIIA catalyzes the self-phosphoryl transfer from HPr after which the phosphoryl group is transferred to histidine or cysteine residues of EIIB. The sugar is transported through the membrane-bound EIIC and is phosphorylated by the appropriate sugar-specific EIIB.
